AGORA2 Staphylococcus aureus subsp aureus CIG1150: Inositol phosphate metabolism
Organism: Staphylococcus aureus subsp aureus CIG1150
3 reactions and 1 gene.

reaction | equation | compartment | EC | gene rule | PMID
Myo-Inositol 1-Phosphatase | H2O + 1D-myo-inositol 1-phosphate(2-) → myo-inositol + phosphate | cytosol | 3.1.3.25 | DH49_RS12270 | -
Myo-Inositol 3-Phosphatase | H2O + 1D-myo-inositol 3-phosphate(2-) → myo-inositol + phosphate | cytosol | 3.1.3.25 | DH49_RS12270 | -
Myo-Inositol 4-Phosphatase | H2O + 1D-myo-inositol 4-phosphate(2-) → myo-inositol + phosphate | cytosol | 3.1.3.25 | DH49_RS12270 | -